putrescine degradation V in an organism or community that the file does not name
Subsystem of Leptolyngbya_sp.O-77 (paromita98/RECONSTRUCTION-OF-GENOME-SCALE-METABOLIC-MODEL), a genome-scale metabolic model of an organism or community that the file does not name. It holds 3 reactions and 7 genes.

reaction | equation | compartment | EC | gene rule | PMID
rxn00653_c0: 3-aminopropanal:NAD+ oxidoreductase | 2 H+ + NADH + beta-Alanine ⇌ H2O + NAD + 3-Aminopropanal | cytosol | 1.2.1.5 | NZ_AP017367_1_1610147_1608759 or NZ_AP017367_1_2937653_2939086 or NZ_AP017367_1_3377051_3378466 or NZ_AP017367_1_3406301_3404772 or NZ_AP017367_1_834844_833453 | -
rxn01851_c0: 4-aminobutanal:NAD+ 1-oxidoreductase | H2O + NAD + 4-Aminobutanal → 2 H+ + NADH + GABA | cytosol | 1.2.1.19, 1.5.1.35 | NZ_AP017367_1_1610147_1608759 or NZ_AP017367_1_2937653_2939086 or NZ_AP017367_1_3377048_3378463 or NZ_AP017367_1_3406301_3404772 or NZ_AP017367_1_834844_833453 | -
rxn13788_c0: 1-pyrroline dehydrogenase | 2 H2O + NAD + 1-Pyrroline → 2 H+ + NADH + GABA | cytosol | 1.2.1.19, 1.5.1.35 | NZ_AP017367_1_3377045_3378466 or NZ_AP017367_1_834844_833453 | -

Genes: NZ_AP017367_1_1610147_1608759, NZ_AP017367_1_2937653_2939086, NZ_AP017367_1_3377051_3378466, NZ_AP017367_1_3406301_3404772, NZ_AP017367_1_834844_833453, NZ_AP017367_1_3377048_3378463, NZ_AP017367_1_3377045_3378466